EMBL GEMs Numidum massiliense mt3: Fatty acid activation
Organism: Numidum massiliense mt3
3 reactions and 3 genes.
The model file names no subsystems; reactions are grouped by the subsystem or pathway that their identifiers have in BiGG, VMH, KEGG or MetaCyc, so a group may be only a fragment of its pathway.

1. Fatty acid  CoA ligase  hexadecanoate (FACOAL160), EC 6.2.1.3
   ATP + Coenzyme A + Hexadecanoate (n-C16:0) -> AMP + Palmitoyl-CoA (n-C16:0CoA) + Diphosphate  (cytosol)
   Genes: WP_054948885.1 or WP_054949673.1 or WP_054949949.1

2. Fatty acid  CoA ligase  hexadecenoate (FACOAL161)
   ATP + Coenzyme A + Hexadecenoate (n-C16:1) -> AMP + Hexadecenoyl-CoA (n-C16:1CoA) + Diphosphate  (cytosol)
   Genes: WP_054948885.1 or WP_054949673.1 or WP_054949949.1

3. Fatty acid  CoA ligase  octadecenoate (FACOAL181)
   ATP + Coenzyme A + Octadecenoate (n-C18:1) -> AMP + Octadecenoyl-CoA (n-C18:1CoA) + Diphosphate  (cytosol)
   Genes: WP_054948885.1 or WP_054949673.1 or WP_054949949.1

Genes: WP_054948885.1, WP_054949673.1, WP_054949949.1